GCF_000154205.1_ASM15420v1_genomic (zimmmermann-kogadeeva-group/GEMsembler): guanine and guanosine salvage
Organism: an organism or community that the file does not name
18 reactions and 2 genes.

reaction | equation | compartment | EC | gene rule | PMID
rxn01138_c0: Adenosine:phosphate alpha-D-ribosyltransferase | Phosphate + Adenosine ⇌ Adenine + Ribose 1-phosphate | cytosol | 2.4.2.1 | NZ_DS362245.1_133491_134288 | -
rxn00139_c0: AMP:diphosphate phospho-D-ribosyltransferase | PRPP + Adenine → H+ + AMP + PPi | cytosol | 2.4.2.7 | NZ_DS362239.1_207754_208275 | -
rxn01859_c0: Deoxyadenosine:orthophosphate ribosyltransferase | Phosphate + Deoxyadenosine ⇌ Adenine + deoxyribose-1-phosphate | cytosol | 2.4.2.1 | NZ_DS362245.1_133491_134288 | -
rxn01446_c0: Deoxyguanosine:orthophosphate ribosyltransferase | Phosphate + Deoxyguanosine ⇌ Guanine + deoxyribose-1-phosphate | cytosol | 2.4.2.1 | NZ_DS362245.1_133491_134288 | -
rxn00915_c0: GMP:diphosphate 5-phospho-alpha-D-ribosyltransferase | PRPP + Guanine → H+ + PPi + GMP | cytosol | 2.4.2.7 | NZ_DS362239.1_207754_208275 | -
rxn01548_c0: guanosine:phosphate alpha-D-ribosyltransferase | Phosphate + Guanosine ⇌ Ribose 1-phosphate + Guanine | cytosol | 2.4.2.1 | NZ_DS362245.1_133491_134288 | -
rxn01358_c0: inosine:phosphate alpha-D-ribosyltransferase | Phosphate + Inosine ⇌ Ribose 1-phosphate + HYXN | cytosol | 2.4.2.1 | NZ_DS362245.1_133491_134288 | -
rxn00836_c0: IMP:diphosphate phospho-D-ribosyltransferase | PRPP + HYXN → H+ + PPi + IMP | cytosol | 2.4.2.8 | - | -
rxn01985_c0: Deoxyinosine:orthophosphate ribosyltransferase | Phosphate + Deoxyinosine ⇌ HYXN + deoxyribose-1-phosphate | cytosol | 2.4.2.1 | NZ_DS362245.1_133491_134288 | -
rxn01799_c0: deoxyuridine:orthophosphate 2-deoxy-D-ribosyltransferase | Phosphate + Deoxyuridine ⇌ Uracil + deoxyribose-1-phosphate | cytosol | 2.4.2.1 | NZ_DS362245.1_133491_134288 | -
rxn01684_c0: purine-nucleoside:phosphate ribosyltransferase | Phosphate + Nebularine ⇌ Ribose 1-phosphate + Purine | cytosol | 2.4.2.1 | NZ_DS362245.1_133491_134288 | -
rxn01646_c0: N-Ribosylnicotinamide:orthophosphate ribosyltransferase | Phosphate + N-Ribosylnicotinamide → H+ + Ribose 1-phosphate + Nicotinamide | cytosol | 2.4.2.1 | NZ_DS362245.1_133491_134288 | -
rxn01647_c0: Nicotinate D-ribonucleoside:orthophosphate ribosyltransferase | Phosphate + Nicotinate D-ribonucleoside → H+ + Ribose 1-phosphate + Niacin | cytosol | 2.4.2.1 | NZ_DS362245.1_133491_134288 | -
rxn01649_c0: Xanthosine:orthophosphate ribosyltransferase | Phosphate + Xanthosine → Ribose 1-phosphate + XAN | cytosol | 2.4.2.1 | NZ_DS362245.1_133491_134288 | -
rxn01544_c0: XMP:pyrophosphate phosphoribosyltransferase | PRPP + XAN → H+ + PPi + XMP | cytosol | 2.4.2.8 | - | -
rxn11765_c0: 6-thioinosine 5'-monophosphate:diphosphate phospho-D-ribosyltransferase | PRPP + Mercaptopurine ⇌ PPi + 6-Thioinosine 5'-monophosphate | cytosol | 2.4.2.8 | - | -
rxn11766_c0: 6-methylthiopurine 5'-monophosphate ribonucleotide:diphosphate phospho-D-ribosyltransferase | PRPP + 6-Methylmercaptopurine → PPi + 6-Methylthioinosine-5'-monophosphate | cytosol | 2.4.2.8 | - | -
rxn11773_c0: 6-thioguanosine monophosphate:diphosphate phospho-D-ribosyltransferase | PRPP + Thioguanine ⇌ PPi + 6-Thioguanosine monophosphate | cytosol | 2.4.2.8 | - | -